One subsystem of Path2Models BMID000000140987, a genome-scale metabolic model of Staphylococcus aureus subsp. aureus VC40: 5 reactions and 4 genes.
The model assigns no subsystems; reactions are grouped by the KEGG pathway of their KEGG reaction, so a group may be only a fragment of its pathway. Arrows are two-way because the pipeline did not curate directions.

1. D-glyceraldehyde-3-phosphate aldose-ketose-isomerase, EC 5.3.1.1
   glycerone phosphate ⇌ D-glyceraldehyde 3-phosphate  (intracellular)
   Genes: SAVC_03515

2. 1D-myo-Inositol 3-phosphate phosphohydrolase, EC 3.1.3.25
   H2O + 1D-myo-inositol 3-phosphate(2-) ⇌ myo-inositol + phosphate  (intracellular)
   Genes: SAVC_04700

3. 1D-myo-Inositol 4-phosphate phosphohydrolase, EC 3.1.3.25
   H2O + 1D-myo-inositol 4-phosphate(2-) ⇌ myo-inositol + phosphate  (intracellular)
   Genes: SAVC_04700

4. 1D-myo-Inositol 1-phosphate phosphohydrolase, EC 3.1.3.25
   H2O + 1D-myo-inositol 1-phosphate(2-) ⇌ myo-inositol + phosphate  (intracellular)
   Genes: SAVC_04700

5. 1-Phosphatidyl-D-myo-inositol inositolphosphohydrolase, EC 3.1.4.3, 4.6.1.13
   H2O + a 1-phosphatidyl-1D-myo-inositol ⇌ 1,2-diacyl-sn-glycerol + 1D-myo-inositol 1-phosphate(2-)  (intracellular)
   Genes: SAVC_08960 or SAVC_00225

Subsystem: Inositol phosphate metabolism